geosmin biosynthesis in Streptomyces coelicolor A3(2)
Subsystem of scoGEM, a genome-scale metabolic model of Streptomyces coelicolor A3(2). It holds 2 reactions and 1 gene.
The model file names no subsystems; reactions are grouped by the subsystem or pathway that their identifiers have in BiGG, VMH, KEGG or MetaCyc, so a group may be only a fragment of its pathway.

reaction | equation | compartment | EC | gene rule | PMID
octalin synthase | (1E,4S,5E,7R)-Germacra-1(10),5-dien-11-ol → Acetone + (8S,9S,10S)-8,10-dimethyl-1-octalin | cytoplasm | 4.1.99.16 | SCO6073 | -
geosmin synthase | (8S,9S,10S)-8,10-dimethyl-1-octalin + H2O → Geosmin | cytoplasm | 4.1.99.16 | SCO6073 | -